L-tyrosine biosynthesis II in Hyphomicrobium nitrativorans
Subsystem of Hyphomicrobium-nitrativorans (paromita98/RECONSTRUCTION-OF-GENOME-SCALE-METABOLIC-MODEL), a genome-scale metabolic model of Hyphomicrobium nitrativorans. It holds 4 reactions and 3 genes.

reaction | equation | compartment | EC | gene rule | PMID
rxn00526_c0: L-arogenate:NADP+ oxidoreductase | NADP + Pretyrosine → CO2 + NADPH + L-Tyrosine | cytosol | 1.3.1.78 | - | -
rxn01256_c0: Chorismate pyruvatemutase | Chorismate → Prephenate | cytosol | 5.4.99.5 | NC_022997_1_2940882_2939584 | -
rxn01270_c0: L-arogenate:2-oxoglutarate aminotransferase | Oxaloacetate + Pretyrosine ⇌ L-Aspartate + Prephenate | cytosol | 2.6.1.78 | NC_022997_1_1834355_1835497 or NC_022997_1_1912872_1914077 | -
rxn05036_c0: L-arogenate:2-oxoglutarate aminotransferase | 2-Oxoglutarate + Pretyrosine ⇌ L-Glutamate + Prephenate | cytosol | 2.6.1.79 | NC_022997_1_1912872_1914077 | -